Pathway: Carbon fixation in photosynthetic organisms - Bordetella genomosp. 13
KEGG pathway bgm00710
Organism: Bordetella genomosp. 13 (Prokaryotes > Bacteria > Betaproteobacteria > Bordetella)
The steps and any description are KEGG's general ones. This genome's genes are matched to them by orthology.
Only part of this genome's gene assignments is listed here.
Class: Metabolism > Energy metabolism

## CAM (Crassulacean acid metabolism), dark (module M00168, complete in this genome)
1. Phosphoenolpyruvate + CO2 => Oxaloacetate. Orthophosphate + Oxaloacetate <=> H2O + Phosphoenolpyruvate + CO2 (R00345, EC 4.1.1.31). Catalysed by phosphoenolpyruvate carboxylase: CAL15_21890.
2. Oxaloacetate => (S)-Malate. (S)-Malate + NAD+ <=> Oxaloacetate + NADH + H+ (R00342, EC 1.1.1.37). Catalysed by malate dehydrogenase: CAL15_16330.

## Reductive pentose phosphate cycle (Calvin cycle) (module M00165, partly present)
1. CO2 + D-Ribulose 1,5-bisphosphate => 3-Phospho-D-glycerate. Reaction R00024.
2. 3-Phospho-D-glycerate => 3-Phospho-D-glyceroyl phosphate. Reaction R01512.
3. 3-Phospho-D-glyceroyl phosphate => D-Glyceraldehyde 3-phosphate. Reaction R01061 or R01063.
4. D-Glyceraldehyde 3-phosphate => Glycerone phosphate. Reaction R01015.
5. D-Glyceraldehyde 3-phosphate + Glycerone phosphate => D-Fructose 1,6-bisphosphate. D-Fructose 1,6-bisphosphate <=> Glycerone phosphate + D-Glyceraldehyde 3-phosphate (R01068, EC 4.1.2.13). Catalysed by fructose-bisphosphate aldolase, class II: CAL15_13640.
6. D-Fructose 1,6-bisphosphate => D-Fructose 6-phosphate. D-Fructose 1,6-bisphosphate + H2O <=> D-Fructose 6-phosphate + Orthophosphate (R00762, EC 3.1.3.11). Catalysed by fructose-1,6-bisphosphatase I: CAL15_15110.
7. D-Fructose 6-phosphate + D-Glyceraldehyde 3-phosphate <=> D-Erythrose 4-phosphate + D-Xylulose 5-phosphate (R01067, EC 2.2.1.1). Catalysed by transketolase: CAL15_04500, CAL15_04505, CAL15_13760.
8. D-Erythrose 4-phosphate + Glycerone phosphate => Sedoheptulose 1,7-bisphosphate. Sedoheptulose 1,7-bisphosphate <=> Glycerone phosphate + D-Erythrose 4-phosphate (R01829, EC 4.1.2.13). Catalysed by fructose-bisphosphate aldolase, class II: CAL15_13640.
9. From the product of step 7: D-Erythrose 4-phosphate + D-Fructose 6-phosphate => Sedoheptulose 7-phosphate + D-Glyceraldehyde 3-phosphate. Sedoheptulose 7-phosphate + D-Glyceraldehyde 3-phosphate <=> D-Erythrose 4-phosphate + D-Fructose 6-phosphate (R08575, EC 2.2.1.2). Catalysed by transaldolase: CAL15_13430.
10. From the product of step 8: Sedoheptulose 1,7-bisphosphate => Sedoheptulose 7-phosphate. Reaction R01845.
11. Sedoheptulose 7-phosphate + D-Glyceraldehyde 3-phosphate <=> D-Ribose 5-phosphate + D-Xylulose 5-phosphate (R01641, EC 2.2.1.1). Catalysed by transketolase: CAL15_04500, CAL15_04505, CAL15_13760.
12. D-Ribose 5-phosphate <=> D-Ribulose 5-phosphate (R01056, EC 5.3.1.6). Catalysed by ribose 5-phosphate isomerase A: CAL15_15560.
13. From the product of step 11: D-Xylulose 5-phosphate => D-Ribulose 5-phosphate. D-Ribulose 5-phosphate <=> D-Xylulose 5-phosphate (R01529, EC 5.1.3.1). Catalysed by ribulose-phosphate 3-epimerase: CAL15_01860.
14. D-Ribulose 5-phosphate => D-Ribulose 1,5-bisphosphate. Reaction R01523.

## Further reactions
  (S)-Malate <=> Pyruvate + CO2. (S)-Malate + NADP+ <=> Pyruvate + CO2 + NADPH + H+ (R00216, EC 1.1.1.40). Catalysed by malate dehydrogenase (oxaloacetate-decarboxylating)(NADP+): CAL15_06080, CAL15_13780, CAL15_16275.

## Modules complete in this genome
  CAM (Crassulacean acid metabolism), dark (M00168)
